Gut microbiome atlas model msp_0071: Steroid biosynthesis
Organism: Roseburia hominis (metagenomic species pangenome msp_0071)
3 reactions.
The model file names no subsystems; reactions are grouped by the subsystem or pathway that their identifiers have in BiGG, VMH, KEGG or MetaCyc, so a group may be only a fragment of its pathway.

1. S-Adenosyl-L-methionine:zymosterol C-methyltransferase, EC 2.1.1.41
   S-Adenosyl-L-methionine + Zymosterol => S-Adenosyl-homocysteine + H+ + Fecosterol  (cytosol)

2. rxn07312, EC 2.1.1.41
   S-Adenosyl-L-methionine + Cycloartenol => S-Adenosyl-homocysteine + H+ + 24-Methylenecycloartanol  (cytosol)

3. rxn07325, EC 1.1.1.170
   NADP + 4alpha-Methylzymosterol-4-carboxylate <=> NADPH + CO2 + 3-Keto-4-methylzymosterol  (cytosol)